Male whole body metabolic reconstruction, Harvey. (Digital-Metabolic-Twin-Centre/gpuGEM): Reactions with no subsystem (part 14 of 112)
Organism: Homo sapiens
29188 reactions and 1280 genes.

- Liver_CE5946 <=> Liver_h2o + Liver_h + Liver_CE5947 in the cytosol. Liver_RE3437C, no gene assigned.
- Liver_h2o + Liver_pgp_hs => Liver_pi + Liver_pglyc_hs in the cytosol. Liver_PGPP_hs, encoded by PTPMT1.
- Liver_cdpdag_hs + Liver_pglyc_hs => Liver_h + Liver_cmp + Liver_clpn_hs in the cytosol. Liver_CLS_hs, encoded by CRLS1.
- Liver_h + Liver_nadph + Liver_andrstandn => Liver_nadp + Liver_andrstrn in the cytosol. Liver_HMR_2018, encoded by AKR1C2 or AKR1C1 or AKR1C3 or AKR1C4.
- Liver_o2 + 2 Liver_h + Liver_tyr_L => Liver_h2o + Liver_34dhphe in the cytosol. Liver_HMR_6729, encoded by TYR.
- Liver_amet + Liver_34dhphe => Liver_h + Liver_ahcys + Liver_CE2176 in the cytosol. Liver_RE2122C, no gene assigned.
- Liver_h + Liver_nadh + Liver_34hpp => Liver_nad + Liver_34hpl in the cytosol. Liver_HMR_6782, no gene assigned.
- Liver_h2o + Liver_nad + Liver_L2aadp6sa => 2 Liver_h + Liver_L2aadp + Liver_nadh in the cytosol. Liver_r0594, encoded by ALDH7A1.
- Liver_o2 + Liver_h + Liver_nadph + Liver_cholate => 2 Liver_h2o + Liver_nadp + Liver_3dhchol in the cytosol. Liver_3DHCAS, encoded by CYP3A4.
- Liver_h2o + Liver_pail345p_hs => Liver_pi + Liver_pail45p_hs in the cytosol. Liver_PI345P3P, encoded by PTEN.
- Liver_h2o + Liver_pail45p_hs => Liver_pi + Liver_pail4p_hs in the cytosol. Liver_PI45P5P, encoded by SYNJ1 or INPP5E or OCRL or SYNJ2 or SYNJ1 or OCRL or INPP5B.
- Liver_atp + Liver_pail4p_hs => Liver_h + Liver_adp + Liver_pail45p_hs in the cytosol. Liver_PI4P5K, encoded by PIKFYVE or PIP4K2B or PIKFYVE or PIP4K2C or PIP5K1A or PIP5K1C or PIP5K1B or PIP4K2B or PIP4K2A or PIKFYVE.
- Liver_o2 + Liver_h + Liver_nadph + Liver_C02528 => 2 Liver_h2o + Liver_nadp + Liver_3dhcdchol in the cytosol. Liver_3DHCDCAS, encoded by CYP3A4.
- Liver_h2o + Liver_pail45p_hs => Liver_h + Liver_dag_hs + Liver_mi145p in the cytosol. Liver_PI45PLC, encoded by PLCB1 or PLCG2 or PLCH2 or PLCD3 or PLCZ1 or PLCD4 or PLCB2 or PLCG1 or PLCE1 or PLCD1 or PLCB4 or PLCB3 or PLCG1 or PLCL1 or PLCB4 or PLCXD2 or PLCB1 or PLCH1.
- Liver_o2 + Liver_h + Liver_nadph + Liver_dchac => 2 Liver_h2o + Liver_nadp + Liver_3dhdchol in the cytosol. Liver_3DHDCAS, encoded by CYP3A4.
- Liver_h2o + Liver_pail_hs => Liver_h + Liver_dag_hs + Liver_mi1p_D in the cytosol. Liver_PIPLC, encoded by PLCB1 or PLCG2 or PLCH1 or PLCD3 or PLCZ1 or PLCD4 or PLCH2 or PLCG1 or PLCE1 or PLCXD2 or PLCB4 or PLCB3 or PLCG1 or PLCL1 or PLCB4 or PLCB2 or PLCB1 or PLCD1.
- Liver_o2 + Liver_h + Liver_nadph + Liver_C02528 => Liver_h2o + Liver_nadp + Liver_hyochol in the cytosol. Liver_CDCA6AH, encoded by CYP3A4.
- Liver_h2o + Liver_ptth => Liver_pnto_R + Liver_cysam in the cytosol. Liver_PNTEH, encoded by (VNN1 and VNN2 and VNN3P) or (VNN1 and VNN2 and VNN3P) or (VNN1 and VNN2 and VNN3P) or (VNN1 and VNN3P and VNN2) or (VNN2 and VNN1 and VNN3P) or (VNN1 and VNN3P and VNN2).
- Liver_o2 + Liver_cysam => Liver_h + Liver_hyptaur in the cytosol. Liver_r0539, encoded by ADO.
- Liver_o2 + Liver_h + Liver_nadh + Liver_octd11ecoa => 2 Liver_h2o + Liver_nad + Liver_lneldccoa in the cytosol. Liver_DESAT18_7, encoded by FADS2.
- Liver_h2o [cytosol] + Liver_atp [cytosol] + Liver_na1 [extracellular space] + Liver_pnto_R [extracellular space] => Liver_h [cytosol] + Liver_adp [cytosol] + Liver_pi [cytosol] + Liver_na1 [cytosol] + Liver_pnto_R [cytosol]. Liver_PNTOt5, encoded by SLC5A6.
- 0.5 Liver_o2 + Liver_h + Liver_nadph + Liver_antipyrene => Liver_nadp + Liver_meoh + Liver_dmantipyrine in the cytosol. Liver_P4502C18, encoded by CYP2C18.
- Liver_o2 + Liver_h + Liver_nadph + Liver_appnn => Liver_h2o + Liver_nadp + Liver_apnnox in the cytosol. Liver_P4502C94, encoded by CYP2C9 or CYP2C19.
- Liver_h2o + Liver_pppi => Liver_h + Liver_pi + Liver_ppi in the cytosol. Liver_PPA2, no gene assigned.
- Liver_nad + Liver_retinol_9_cis <=> Liver_h + Liver_nadh + Liver_retinal_cis_9 in the cytosol. Liver_RDH2, encoded by RDH5.
- Liver_o2 + Liver_h + Liver_nadph + Liver_xol27oh => Liver_h2o + Liver_nadp + Liver_xoltri27 in the cytosol. Liver_RE1803C, no gene assigned.
- Liver_h2o + Liver_pa_hs => Liver_pi + Liver_dag_hs in the cytosol. Liver_PPAP, encoded by PLPP2 or PLPP1 or PLPP3 or PLPP1.
- Liver_pi + Liver_gsn <=> Liver_gua + Liver_r1p in the cytosol. Liver_PUNP3, encoded by PNP.
- Liver_gua + Liver_prpp => Liver_ppi + Liver_gmp in the cytosol. Liver_GUAPRT, encoded by HPRT1.
- Liver_r1p <=> Liver_r5p in the cytosol. Liver_PPM, encoded by PGM1 or PGM2.
- Liver_atp + Liver_r5p => Liver_h + Liver_amp + Liver_prpp in the cytosol. Liver_PRPPS, encoded by PRPS1L1 or PRPS1 or PRPS1L1 or PRPS2.
- Liver_h + Liver_5adtststerone + Liver_so4 <=> Liver_h2o + Liver_5adtststerones in the cytosol. Liver_RE3218C, encoded by STS.
- Liver_h2o + Liver_o2 + Liver_pyam5p => Liver_h2o2 + Liver_nh4 + Liver_pydx5p in the cytosol. Liver_PYAM5POr, encoded by PNPO.
- Liver_h2o + Liver_pydx5p => Liver_pi + Liver_pydx in the cytosol. Liver_PYDXPP, encoded by PDXP.
- Liver_pi + Liver_xtsn <=> Liver_xan + Liver_r1p in the cytosol. Liver_PUNP7, encoded by PNP.
- Liver_h2o + Liver_o2 + Liver_xan => Liver_h2o2 + Liver_urate in the cytosol. Liver_r0504, encoded by XDH.
- Liver_h2o + Liver_o2 + Liver_pydx => Liver_h2o2 + Liver_4pyrdx in the cytosol. Liver_PYDXDH, encoded by AOX1.
- Liver_atp + Liver_pydx => Liver_h + Liver_adp + Liver_pydx5p in the cytosol. Liver_PYDXK, encoded by PDXK.
- Liver_o2 + Liver_h + Liver_nadph + Liver_CE4988 => Liver_h2o + Liver_nadp + Liver_CE4989 in the cytosol. Liver_RE3434C, no gene assigned.
- Liver_o2 + Liver_h + Liver_nadph + Liver_CE4989 => Liver_h2o + Liver_nadp + Liver_CE5945 in the cytosol. Liver_RE3436C, no gene assigned.
- Liver_o2 + Liver_h + Liver_nadph + Liver_CE5945 => Liver_h2o + Liver_nadp + Liver_CE5946 in the cytosol. Liver_RE3435C, no gene assigned.
- Liver_h2o + Liver_9_cis_retfa => Liver_h + Liver_Rtotal2 + Liver_retinol_9_cis in the cytosol. Liver_RETH1, no gene assigned.
- Liver_o2 + Liver_h + Liver_nadph + Liver_HC02191 => 2 Liver_h2o + Liver_nadp + Liver_3dhlchol in the cytosol. Liver_3DHLCAS, encoded by CYP3A4.
- Liver_h2o + Liver_11_cis_retfa => Liver_h + Liver_Rtotal2 + Liver_retinol_cis_11 in the cytosol. Liver_RETH2, no gene assigned.
- Liver_o2 + 2 Liver_h + Liver_nadph + Liver_HC02191 => Liver_h2o + Liver_nadp + Liver_M02155 in the cytosol. Liver_HMR_1838, encoded by CYP3A4.
- Liver_udpglcur + Liver_M02155 => Liver_h + Liver_udp + Liver_hdca6g in the cytosol. Liver_HDCA6GSc, encoded by UGT2B4 or UGT2B7.
- Liver_o2 + Liver_h + Liver_nadph + Liver_M00978 => Liver_h2o + Liver_nadp + Liver_M00976 in the cytosol. Liver_HMR_1739, encoded by CYP8B1.
- Liver_h + Liver_nadph + Liver_M00976 => Liver_nadp + Liver_M01081 in the cytosol. Liver_HMR_1740, encoded by AKR1D1.
- Liver_h + Liver_nadph + Liver_M01081 => Liver_nadp + Liver_M01077 in the cytosol. Liver_HMR_1742, encoded by AKR1C4.
- Liver_h2o + Liver_sphmyln_hs => Liver_Rtotal + Liver_spc_hs in the cytosol. Liver_SPHMDAc, no gene assigned.
- Liver_h2o + Liver_dheas => Liver_h + Liver_dhea + Liver_so4 in the cytosol. Liver_STS1, encoded by STS.
- Liver_paps + Liver_dhea => Liver_h + Liver_pap + Liver_dheas in the cytosol. Liver_DHEASULT, encoded by SULT1E1 or SULT2A1 or SULT1A3.
- Liver_o2 + Liver_h + Liver_nadph + Liver_HC02191 => Liver_h2o + Liver_nadp + Liver_dchac in the cytosol. Liver_RE2636C, no gene assigned.
- Liver_udpglcur + Liver_dchac => Liver_udp + Liver_dca24g in the cytosol. Liver_DCA24GSc, encoded by UGT2B7 or UGT2A1.
- Liver_udp + Liver_trdrd => Liver_h2o + Liver_dudp + Liver_trdox in the cytosol. Liver_RNDR4, encoded by (RRM1 and RRM2) or RRM2B.
- Liver_h2o + Liver_thmtp => Liver_h + Liver_pi + Liver_thmpp in the cytosol. Liver_THMTP, encoded by THTPA.
- Liver_atp + Liver_thmpp => Liver_adp + Liver_thmtp in the cytosol. Liver_TMDPPK, no gene assigned.
- Liver_h2o + Liver_tre => 2 Liver_glc_D in the cytosol. Liver_TREH, encoded by PGGHG or TREH.
- Liver_glc_D + Liver_glygn3 => Liver_h2o + Liver_HC02136 in the cytosol. Liver_r1392, encoded by AGL.
- Liver_HC02136 => Liver_dxtrn in the cytosol. Liver_r1391, encoded by AGL.
- Liver_h2o + Liver_uacgam => Liver_h + Liver_udp + Liver_acmana in the cytosol. Liver_UAG2EMAi, encoded by GNE.
- Liver_acgam <=> Liver_acmana in the cytosol. Liver_ACGAM2E, encoded by RENBP.
- Liver_h2o + Liver_gtp => Liver_h + Liver_ppi + Liver_gmp in the cytosol. Liver_r0119, encoded by ITPA.
- Liver_h2o + Liver_ethamp => Liver_nh4 + Liver_pi + Liver_acald in the cytosol. Liver_r0186, encoded by ETNPPL.
- Liver_h2o + Liver_o2 + Liver_pydam => Liver_h2o2 + Liver_nh4 + Liver_pydx in the cytosol. Liver_r0388, encoded by PNPO.
- Liver_h2o + Liver_o2 + Liver_hxan => Liver_h2o2 + Liver_xan in the cytosol. Liver_r0395, encoded by XDH.
- Liver_h2o + Liver_datp + Liver_trdox => Liver_atp + Liver_trdrd in the cytosol. Liver_r0470, encoded by RRM2B and RRM1 and RRM2.
- Liver_atp => Liver_ppi + Liver_camp in the cytosol. Liver_ADNCYC, encoded by ADCY6 or ADCY10 or ADCY3 or ADCY6 or ADCY8 or ADCY2 or ADCY7 or ADCY1 or ADCY4 or ADCY9 or ADCY5.
- Liver_atp + Liver_cytd => Liver_h + Liver_adp + Liver_cmp in the cytosol. Liver_CYTDK1, encoded by UCK2 or UCK1.
- Liver_atp + Liver_dad_2 => Liver_h + Liver_adp + Liver_damp in the cytosol. Liver_DADNK, no gene assigned.
- Liver_h2o + Liver_damp => Liver_pi + Liver_dad_2 in the cytosol. Liver_NTD6, encoded by NT5C2 or NT5C or NT5C1B or NT5C1B or NT5C1A or NT5C3A or NT5E.
- Liver_atp + Liver_duri => Liver_h + Liver_adp + Liver_dump in the cytosol. Liver_DURIK1, encoded by TK1 or TK2.
- Liver_mlthf + Liver_dump => Liver_dhf + Liver_dtmp in the cytosol. Liver_TMDS, encoded by TYMS.
- Liver_atp + Liver_dtmp => Liver_adp + Liver_dtdp in the cytosol. Liver_DTMPK, encoded by DTYMK.
- Liver_h2o + Liver_dtmp => Liver_pi + Liver_thymd in the cytosol. Liver_NTD5, encoded by NT5M.
- Liver_atp + Liver_thymd => Liver_h + Liver_adp + Liver_dtmp in the cytosol. Liver_TMDK1, encoded by TK2.
- Liver_atp + Liver_gly + Liver_glucys => Liver_h + Liver_adp + Liver_pi + Liver_gthrd in the cytosol. Liver_GTHS, encoded by GSS.
- Liver_mthgxl + Liver_gthrd => Liver_lgt_S in the cytosol. Liver_LGTHL, encoded by GLO1.
- Liver_h2o + Liver_lgt_S => Liver_h + Liver_gthrd + Liver_lac_D in the cytosol. Liver_GLYOX, encoded by HAGH.
- Liver_dhdascb + 2 Liver_gthrd => Liver_h + Liver_ascb_L + Liver_gthox in the cytosol. Liver_GTHDH, no gene assigned.
- Liver_atp + Liver_gam => Liver_h + Liver_adp + Liver_gam6p in the cytosol. Liver_HEX10, encoded by GCK or HK2 or HK1 or GCK or HKDC1 or HK1 or GCK or HK1 or HK1 or HK3 or HK1.
- Liver_atp + Liver_man => Liver_h + Liver_adp + Liver_man6p in the cytosol. Liver_HEX4, encoded by HK1 or GCK or HK1 or GCK or HK1 or HK2 or HK1 or HK1 or HK3 or HKDC1 or GCK.
- Liver_man1p <=> Liver_man6p in the cytosol. Liver_PMANM, encoded by PMM1 or PGM2 or PMM2.
- Liver_atp + Liver_pail34p_hs => Liver_h + Liver_adp + Liver_pail345p_hs in the cytosol. Liver_PI34P5K, encoded by PIP5K1A or PIP5K1C or PIP5K1B.
- Liver_atp + Liver_pail3p_hs => Liver_h + Liver_adp + Liver_pail34p_hs in the cytosol. Liver_PI3P4K, encoded by PI4K2A or PI4KA or PIP5K1A or PIP5K1C or PIP5K1B or PI4KB.
- Liver_atp + Liver_pail_hs => Liver_h + Liver_adp + Liver_pail3p_hs in the cytosol. Liver_PIK3, encoded by (PIK3R1 and PIK3CB) or (PIK3R5 and PIK3CG) or (PIK3CA and PIK3R1) or (PIK3CD and PIK3R1) or PIK3C2B or PIK3C2A or (PIK3CD and PIK3R2) or (PIK3R1 and PIK3CD) or (PIK3R2 and PIK3CB) or (PIK3CA and PIK3R1) or PIK3C2G or (PIK3CA and PIK3R3) or (PIK3CB and PIK3R1) or (HCST and PIK3CG) or (PIK3CB and PIK3R3) or (PIK3CD and PIK3R1) or (PIK3R2 and PIK3CA) or PIK3C3 or (PIK3CD and PIK3R3) or (PIK3CB and PIK3R1) or (PIK3R1 and PIK3CA).
- Liver_atp + Liver_gly + Liver_pram => Liver_h + Liver_adp + Liver_pi + Liver_gar in the cytosol. Liver_PRAGSr, encoded by GART or GART.
- Liver_atp + Liver_rnam => Liver_h + Liver_adp + Liver_nmn in the cytosol. Liver_RNMK, encoded by NMRK1.
- Liver_atp + Liver_sphgn => Liver_h + Liver_adp + Liver_sph1p in the cytosol. Liver_SLCBK1, encoded by SPHK2 or SPHK1.
- Liver_atp + Liver_sphings => Liver_h + Liver_adp + Liver_sphs1p in the cytosol. Liver_SPHK21c, encoded by SPHK2 or SPHK1.
- Liver_sphs1p => Liver_ethamp + Liver_HC02228 in the cytosol. Liver_r0786, encoded by SGPL1.
- Liver_atp + Liver_uri => Liver_h + Liver_adp + Liver_ump in the cytosol. Liver_URIK1, encoded by UCK2 or UCK1 or UCKL1.
- Liver_atp + Liver_xylu_D => Liver_h + Liver_adp + Liver_xu5p_D in the cytosol. Liver_XYLK, encoded by XYLB.
- Liver_ru5p_D <=> Liver_xu5p_D in the cytosol. Liver_RPE, encoded by RPE or RPE.
- Liver_atp + Liver_dgsn => Liver_h + Liver_adp + Liver_dgmp in the cytosol. Liver_r0456, encoded by DGUOK.
- Liver_h2o + Liver_dgmp => Liver_pi + Liver_dgsn in the cytosol. Liver_NTD8, encoded by NT5C2 or NT5C or NT5C1B or NT5C1B or NT5C1A or NT5C3A or NT5E.
- Liver_atp + Liver_ptth => Liver_h + Liver_adp + Liver_pan4p in the cytosol. Liver_r0578, encoded by PANK3 or PANK2 or PANK1 or PANK4.
- Liver_h2o [cytosol] + Liver_atp [cytosol] + 2 Liver_na1 [extracellular space] + Liver_ascb_L [extracellular space] => Liver_h [cytosol] + Liver_adp [cytosol] + Liver_pi [cytosol] + 2 Liver_na1 [cytosol] + Liver_ascb_L [cytosol]. Liver_ASCBSVCTtc, encoded by SLC23A1 or SLC23A2.
- Liver_h2o [cytosol] + Liver_atp [cytosol] + 2 Liver_na1 [extracellular space] + Liver_btn [extracellular space] => Liver_h [cytosol] + Liver_adp [cytosol] + Liver_pi [cytosol] + 2 Liver_na1 [cytosol] + Liver_btn [cytosol]. Liver_BTNt3ile, encoded by SLC5A6.
- Liver_atp + Liver_5dpmev => Liver_adp + Liver_pi + Liver_co2 + Liver_ipdp in the cytosol. Liver_DPMVDc, encoded by MVD.
- 7 Liver_ipdp + Liver_frdp => 7 Liver_ppi + Liver_decdp in the cytosol. Liver_DPPS, no gene assigned.
- Liver_atp + Liver_mev_R => Liver_h + Liver_adp + Liver_5pmev in the cytosol. Liver_MEVK1c, encoded by MVK.
- Liver_atp + Liver_5pmev => Liver_adp + Liver_5dpmev in the cytosol. Liver_PMEVKc, encoded by PMVK.
- Liver_h2o [cytosol] + Liver_atp [cytosol] + 2 Liver_na1 [extracellular space] + Liver_pnto_R [extracellular space] => Liver_h [cytosol] + Liver_adp [cytosol] + Liver_pi [cytosol] + 2 Liver_na1 [cytosol] + Liver_pnto_R [cytosol]. Liver_PNTOt5le, encoded by SLC5A6.
- Liver_atp + Liver_pnto_R => Liver_h + Liver_adp + Liver_4ppan in the cytosol. Liver_PNTK, encoded by PANK3 or PANK2 or PANK1 or PANK1 or PANK2 or PANK1 or PANK2 or PANK2 or PANK4.
- Liver_h2o + 2 Liver_atp + Liver_hco3 + Liver_gln_L => 2 Liver_h + 2 Liver_adp + Liver_pi + Liver_glu_L + Liver_cbp in the cytosol. Liver_CBPS, encoded by CPS1 or CPS1.
- Liver_h2o + Liver_atp + Liver_gln_L + Liver_utp => 2 Liver_h + Liver_adp + Liver_pi + Liver_glu_L + Liver_ctp in the cytosol. Liver_CTPS2, encoded by CTPS1 or CTPS2.
- Liver_h2o + Liver_dctp + Liver_trdox <=> Liver_ctp + Liver_trdrd in the cytosol. Liver_r0474, encoded by RRM2B and RRM1 and RRM2.
- Liver_h2o + Liver_dutp + Liver_trdox <=> Liver_utp + Liver_trdrd in the cytosol. Liver_r0475, encoded by RRM2B and RRM1 and RRM2.
- Liver_gdp + Liver_trdrd => Liver_h2o + Liver_dgdp + Liver_trdox in the cytosol. Liver_RNDR2, encoded by (RRM1 and RRM2) or RRM2B.
- Liver_h2o + Liver_nad + Liver_2mop => 2 Liver_h + Liver_nadh + Liver_HC00900 in the cytosol. Liver_r0642, encoded by ALDH3A2 or ALDH2 or ALDH1B1 or ALDH9A1 or ALDH7A1.
- Liver_h2o + Liver_cholcoa => Liver_h + Liver_coa + Liver_cholate in the cytosol. Liver_RE1834C, encoded by ACOT6 or ACOT1 or BAAT or ACOT8.
- Liver_cholate + Liver_udpglcur => Liver_udp + Liver_ca24g in the cytosol. Liver_CA24GSc, encoded by UGT2A1.
- Liver_paps + Liver_cholate => Liver_h + Liver_pap + Liver_ca3s in the cytosol. Liver_CASULT, encoded by SULT2A1.
- Liver_h2o + Liver_pap => Liver_pi + Liver_amp in the cytosol. Liver_BPNT, encoded by BPNT1.
- Liver_h2o + Liver_C14825 <=> Liver_CE2047 in the cytosol. Liver_RE3259C, encoded by EPHX2.
- Liver_CE6508 <=> Liver_h2o + Liver_CE7079 in the cytosol. Liver_RE3486C, no gene assigned.
- Liver_h2o + Liver_CE7079 <=> Liver_CE7083 in the cytosol. Liver_RE3491C, no gene assigned.
- Liver_15HPET <=> Liver_h2o + Liver_CE7082 in the cytosol. Liver_RE3490C, no gene assigned.
- Liver_h2o + 2 Liver_nad + Liver_whhdca => 2 Liver_h + 2 Liver_nadh + Liver_hexdiac in the cytosol. Liver_FAOXOHC16C16DCc, encoded by ADH5 and ALDH3A2.
- Liver_h2o + Liver_leuleu <=> 2 Liver_leu_L in the cytosol. Liver_LEULEULAPc, encoded by LAP3.
- Liver_h2o + Liver_progly <=> Liver_gly + Liver_pro_L in the cytosol. Liver_PROGLYPRO1c, encoded by PEPD.
- Liver_gly + Liver_phaccoa => Liver_h + Liver_coa + Liver_phacgly in the cytosol. Liver_PHACGLYc, no gene assigned.
- Liver_gly + Liver_urscholcoa => Liver_h + Liver_coa + Liver_HC02196 in the cytosol. Liver_HC02196c, encoded by BAAT.
- Liver_paps + Liver_HC02196 => Liver_h + Liver_pap + Liver_gudca3s in the cytosol. Liver_GUDCASULT, encoded by SULT2A1.
- Liver_ser_L + Liver_thf <=> Liver_h2o + Liver_gly + Liver_mlthf in the cytosol. Liver_GHMT2r, encoded by SHMT2 or SHMT1.
- Liver_h2o + Liver_leuktrD4 <=> Liver_gly + Liver_leuktrE4 in the cytosol. Liver_LTD4DP, no gene assigned.
- Liver_atp + Liver_gly + Liver_HC02191 => Liver_h + Liver_amp + Liver_ppi + Liver_HC02193 in the cytosol. Liver_RE2638C, encoded by BAAT.
- Liver_h2o + Liver_pe_hs => Liver_h + Liver_Rtotal2 + Liver_pe13_hs in the cytosol. Liver_PEDH13_HSPLA2, encoded by PLA2G6 or PLA2G2A or PLA2G6 or PLA2G3 or PLA2G4A or PLA2G12A or PLA2G5 or PLA2G2F or PLA2G4B or PLA2G4E.
- Liver_h2o + Liver_pmtcoa => Liver_h + Liver_coa + Liver_hdca in the cytosol. Liver_HDCAc, no gene assigned.
- Liver_h2o + Liver_txa2 <=> Liver_txb2 in the cytosol. Liver_TXB2c, no gene assigned.
- Liver_h2o + Liver_arg_L => Liver_orn + Liver_urea in the cytosol. Liver_ARGN, encoded by ARG2.
- Liver_h2o + Liver_cyst_L => Liver_nh4 + Liver_2obut + Liver_cys_L in the cytosol. Liver_CYSTGL, encoded by SLC7A11 and SLC3A2.
- Liver_h2o + Liver_atp => Liver_h + Liver_adp + Liver_pi in the cytosol. Liver_DM_atp_c_, no gene assigned.
- Liver_2pg <=> Liver_h2o + Liver_pep in the cytosol. Liver_ENO, encoded by ENO1 or ENO3 or ENO3 or ENO2.
- Liver_h2o + Liver_atp + Liver_gln_L + Liver_xmp => 2 Liver_h + Liver_glu_L + Liver_amp + Liver_ppi + Liver_gmp in the cytosol. Liver_GMPS2, encoded by GMPS.
- Liver_h2o + Liver_gtp => Liver_h + Liver_for + Liver_ahdt in the cytosol. Liver_GTPCI, encoded by GCH1.
- Liver_ahdt => Liver_pppi + Liver_6pthp in the cytosol. Liver_PTHPS, encoded by PTS.
- Liver_h2o + 4 Liver_ppbng => 4 Liver_nh4 + Liver_hmbil in the cytosol. Liver_HMBS, encoded by HMBS.
- Liver_hmbil => Liver_h2o + Liver_uppg3 in the cytosol. Liver_UPP3S, encoded by UROS.
- Liver_h2o + Liver_nad + Liver_imp => Liver_h + Liver_nadh + Liver_xmp in the cytosol. Liver_IMPD, encoded by IMPDH1 or IMPDH2 or IMPDH1.
- Liver_h2o + Liver_xmp => Liver_pi + Liver_xtsn in the cytosol. Liver_NTD10, encoded by NT5C2 or NT5C or NT5C1B or NT5C1B or NT5C1A or NT5C3A or NT5E.
- Liver_h2o + Liver_pser_L => Liver_pi + Liver_ser_L in the cytosol. Liver_PSP_L, encoded by PSPHP1 or PSPH.
- Liver_ser_L + Liver_pe_hs <=> Liver_etha + Liver_ps_hs in the cytosol. Liver_PSSA2_hs, encoded by PTDSS2.
- Liver_h2o + Liver_ps_hs => Liver_h + Liver_pa_hs + Liver_ser_L in the cytosol. Liver_RE3301C, encoded by PLD2.
- Liver_ser_L => Liver_h2o + Liver_2amac in the cytosol. Liver_SERHL, encoded by SDS.
- Liver_h2o + Liver_imp => Liver_pi + Liver_ins in the cytosol. Liver_NTD11, encoded by NT5C2 or NT5C1B or NT5C1B or NT5C1A or NT5C3A or NT5E.
- Liver_h2o + Liver_adprib => 2 Liver_h + Liver_amp + Liver_r5p in the cytosol. Liver_ADPRDP, encoded by NUDT5.
- Liver_r5p <=> Liver_ru5p_D in the cytosol. Liver_RPI, encoded by RPIA.
- Liver_h2o + Liver_gln_L + Liver_prpp => Liver_glu_L + Liver_ppi + Liver_pram in the cytosol. Liver_GLUPRT, encoded by PPAT.
- Liver_h2o + Liver_nad + Liver_glx => 2 Liver_h + Liver_nadh + Liver_oxa in the cytosol. Liver_GLXO1, encoded by LDHA or UEVLD or (LDHB and LDHA) or LDHD or LDHAL6B or LDHB or LDHAL6A or LDHC or LDHD or LDHC.
- Liver_h2o + Liver_g3pc => Liver_h + Liver_chol + Liver_glyc3p in the cytosol. Liver_GPDDA1, no gene assigned.
- Liver_cdpdag_hs + Liver_glyc3p => Liver_h + Liver_cmp + Liver_pgp_hs in the cytosol. Liver_PGPPT, encoded by PGS1.
- Liver_glyc2p <=> Liver_glyc3p in the cytosol. Liver_GLYC2P3Pc, no gene assigned.
- Liver_h2o + Liver_4izp => Liver_h + Liver_forglu in the cytosol. Liver_IZPN, encoded by AMDHD1.
- Liver_h2o + Liver_malt => 2 Liver_glc_D in the cytosol. Liver_MALT, encoded by MGAM.
- Liver_atp + Liver_glc_D => Liver_h + Liver_adp + Liver_g6p in the cytosol. Liver_HEX1, encoded by GCK or HK2 or HK1 or GCK or HKDC1 or HK1 or GCK or HK1 or HK1 or HK3 or HK1.
- Liver_g1p <=> Liver_g6p in the cytosol. Liver_PGMT, encoded by PGM1 or PGM2.
- Liver_h2o + Liver_urcan => Liver_4izp in the cytosol. Liver_URCN, encoded by UROC1.
- Liver_h2o + Liver_nad => Liver_h + Liver_adprib + Liver_ncam in the cytosol. Liver_NADN, encoded by CD38.
- Liver_amet + Liver_ncam => Liver_1mncam + Liver_ahcys in the cytosol. Liver_NNMT, encoded by NNMT.
- Liver_h2o + Liver_gd1a_hs => Liver_acnam + Liver_gm1_hs in the cytosol. Liver_NEU21, encoded by NEU2.
- Liver_h2o + Liver_gm1_hs => Liver_acnam + Liver_ga1_hs in the cytosol. Liver_NEU24, encoded by NEU2.
- Liver_cmpacna + Liver_ga1_hs => Liver_h + Liver_cmp + Liver_gm1b_hs in the cytosol. Liver_HMR_0817, encoded by ST3GAL1 or ST3GAL4 or ST3GAL2.
- Liver_cmpacna + Liver_gm1b_hs => Liver_h + Liver_cmp + Liver_gd1c_hs in the cytosol. Liver_HMR_0822, encoded by ST8SIA5.
- Liver_h2o + Liver_strdnccoa => Liver_h + Liver_coa + Liver_strdnc in the cytosol. Liver_HMR_0354, encoded by ACOT7 or ACOT2 or BAAT or ACOT4 or ACOT1 or ACOT6 or LOC344967.
- Liver_h2o + Liver_sphmyln_hs => Liver_h + Liver_crm_hs + Liver_cholp in the cytosol. Liver_HMR_0795, encoded by SMPD3 or SMPD2 or SMPD4 or SMPD1 or ENPP7.
- Liver_crm_hs + Liver_udpg => Liver_h + Liver_udp + Liver_gluside_hs in the cytosol. Liver_HMR_0761, encoded by UGCG.
- Liver_h2o + Liver_HC02203 <=> Liver_prostge2 in the cytosol. Liver_HMR_1321, encoded by RPP14 or SCARF2.
- Liver_h2o + Liver_M00673 => Liver_nh4 + Liver_pac in the cytosol. Liver_HMR_7756, encoded by FAAH2.
- Liver_h2o + Liver_g3pc => Liver_h + Liver_cholp + Liver_glyc in the cytosol. Liver_HMR_9805, encoded by ENPP6.
- Liver_h2o + Liver_biocyt => Liver_lys_L + Liver_btn in the cytosol. Liver_BTND1, encoded by BTD.
- Liver_h2o + Liver_formcoa => Liver_h + Liver_coa + Liver_for in the cytosol. Liver_FCOAH, no gene assigned.
- Liver_h2o + Liver_estrones => Liver_h + Liver_estrone + Liver_so4 in the cytosol. Liver_STS2, encoded by STS.
- Liver_paps + Liver_estrone => Liver_h + Liver_pap + Liver_estrones in the cytosol. Liver_ESTSULT, encoded by SULT1E1 or SULT1A1 or SULT1A1 or SULT1A1 or SULT1A1 or SULT1A1 or SULT1A3.
- Liver_h2o + Liver_C14826 <=> Liver_CE2049 in the cytosol. Liver_RE3258C, encoded by EPHX2.
- Liver_h2o + Liver_pe_hs => Liver_h + Liver_Rtotal2 + Liver_peole_hs in the cytosol. Liver_PEOLE_HSPLA2, encoded by PLA2G6 or PLA2G2A or PLA2G6 or PLA2G3 or PLA2G4A or PLA2G12A or PLA2G5 or PLA2G2F or PLA2G4B or PLA2G4E.
- Liver_h2o + Liver_gt1b_hs => Liver_acnam + Liver_gd1b_hs in the cytosol. Liver_NEU23, encoded by NEU2.
- Liver_cmpacna + Liver_gd1b_hs => Liver_h + Liver_cmp + Liver_gt1b_hs in the cytosol. Liver_HMR_0844, encoded by ST3GAL1 or ST3GAL4 or ST3GAL2.
- Liver_h2o + Liver_tmndnccoa => Liver_h + Liver_coa + Liver_tmndnc in the cytosol. Liver_HMR_0362, encoded by ACOT7 or ACOT2 or BAAT or ACOT4 or ACOT1 or ACOT6 or LOC344967.
- Liver_o2 + Liver_tmndnc => Liver_CE6508 in the cytosol. Liver_RE3485C, no gene assigned.
- Liver_ser_L + Liver_hcys_L => Liver_h2o + Liver_cyst_L in the cytosol. Liver_CYSTS, encoded by SLC3A1 and SLC7A9.
- Liver_ser_L => Liver_nh4 + Liver_pyr in the cytosol. Liver_r0060, encoded by SDS.
- Liver_nad + Liver_pro_L => 2 Liver_h + Liver_nadh + Liver_1pyr5c in the cytosol. Liver_PRO1x, encoded by PRODH2.
- Liver_cdp + Liver_trdrd => Liver_h2o + Liver_dcdp + Liver_trdox in the cytosol. Liver_RNDR3, encoded by (RRM1 and RRM2) or RRM2B.
- Liver_atp + Liver_nad => Liver_h + Liver_adp + Liver_nadp in the cytosol. Liver_NADK, encoded by NADK.
- Liver_atp + Liver_ribflv => Liver_h + Liver_adp + Liver_fmn in the cytosol. Liver_RBFK, encoded by RFK.
- Liver_atp + Liver_thm => Liver_h + Liver_amp + Liver_thmpp in the cytosol. Liver_TMDPK, encoded by TPK1.
- Liver_atp + Liver_hco3 + Liver_accoa => Liver_h + Liver_adp + Liver_pi + Liver_malcoa in the cytosol. Liver_ACCOAC, encoded by ACACB.
- Liver_atp + Liver_rib_D => Liver_h + Liver_adp + Liver_r5p in the cytosol. Liver_RBK, encoded by RBKS.
- Liver_atp + Liver_gal => Liver_h + Liver_adp + Liver_gal1p in the cytosol. Liver_GALK, encoded by GALK1 or GALK2 or GALK2.
- Liver_udpg + Liver_gal1p <=> Liver_udpgal + Liver_g1p in the cytosol. Liver_UGLT, encoded by GALT or GALT or GALT.
- Liver_galgluside_hs + Liver_udpgal => Liver_h + Liver_thcrm_hs + Liver_udp in the cytosol. Liver_A4GALTc, encoded by A4GALT.
- Liver_udpg <=> Liver_udpgal in the cytosol. Liver_UDPG4E, encoded by GALE or GALE.
- Liver_udpgal + Liver_acglcgalgluside_hs => Liver_h + Liver_udp + Liver_galacglcgalgluside_hs in the cytosol. Liver_HMR_0860, encoded by B3GALT2 or B3GALT1 or B3GALT5.
- Liver_atp + Liver_fru => Liver_h + Liver_adp + Liver_f6p in the cytosol. Liver_HEX7, encoded by GCK or GCK or HK1 or HK1 or HK3 or HK1 or HK2 or GCK or HK1 or HKDC1 or HK1.
- Liver_atp + Liver_pydam => Liver_h + Liver_adp + Liver_pyam5p in the cytosol. Liver_PYDAMK, encoded by PDXK.
- Liver_atp + Liver_pydxn => Liver_h + Liver_adp + Liver_pdx5p in the cytosol. Liver_PYDXNK, encoded by PDXK.
- Liver_o2 + Liver_pdx5p => Liver_h2o2 + Liver_pydx5p in the cytosol. Liver_PDX5PO, encoded by PNPO.
- Liver_atp + Liver_taur + Liver_HC02191 => Liver_h + Liver_amp + Liver_ppi + Liver_HC02192 in the cytosol. Liver_RE2637C, encoded by BAAT.
- Liver_udpglcur + Liver_dchac => Liver_udp + Liver_dca3g in the cytosol. Liver_DCA3GSc, encoded by UGT2B7 or UGT2A1.
- Liver_paps + Liver_dchac => Liver_h + Liver_pap + Liver_dca3s in the cytosol. Liver_DCASULT, encoded by SULT2A1.
- Liver_udpglcur + Liver_M02155 => Liver_h + Liver_udp + Liver_hdca24g in the cytosol. Liver_HDCA24GSc, encoded by UGT1A3.
- Liver_pchol_hs + Liver_retinol_cis_11 => Liver_lpchol_hs + Liver_11_cis_retfa in the cytosol. Liver_LRAT1, no gene assigned.
- Liver_retinol <=> Liver_retinol_9_cis in the cytosol. Liver_RETI2, no gene assigned.
- Liver_pchol_hs + Liver_retinol_9_cis => Liver_lpchol_hs + Liver_9_cis_retfa in the cytosol. Liver_LRAT2, no gene assigned.
- Liver_ade + Liver_prpp => Liver_amp + Liver_ppi in the cytosol. Liver_ADPT, encoded by APRT.
- Liver_hxan + Liver_prpp => Liver_ppi + Liver_imp in the cytosol. Liver_HXPRT, encoded by HPRT1.
- Liver_ura + Liver_prpp => Liver_ppi + Liver_ump in the cytosol. Liver_HMR_4343, encoded by UPRT.
- Liver_retinal <=> Liver_retinal_cis_9 in the cytosol. Liver_RAI2, no gene assigned.
- Liver_nad + Liver_xoltri24 => Liver_h + Liver_nadh + Liver_M00978 in the cytosol. Liver_HMR_1738, encoded by HSD3B7.
- Liver_ametam + Liver_ptrc => Liver_h + Liver_5mta + Liver_spmd in the cytosol. Liver_SPMS, encoded by SRM.
- 2 Liver_o2 + Liver_nadph + 2 Liver_nwharg => 2 Liver_h2o + Liver_h + Liver_nadp + 2 Liver_citr_L + 2 Liver_no in the cytosol. Liver_r0024, encoded by NOS2 or NOS1 or NOS3.
- 2 Liver_o2 + 2 Liver_nadph + Liver_arg_L => 2 Liver_h2o + 2 Liver_nadp + Liver_citr_L + Liver_no in the cytosol. Liver_r0145, encoded by NOS2 or NOS1 or NOS3.
- Liver_o2 + Liver_nadph + Liver_tdchola => Liver_h2o + Liver_nadp + Liver_thyochol in the cytosol. Liver_TCDCA6AH, encoded by CYP3A4.
- Liver_o2 + Liver_thbpt + Liver_phe_L => Liver_h2o + Liver_dhbpt + Liver_tyr_L in the cytosol. Liver_r0399, encoded by PAH.
- Liver_o2 + Liver_thbpt + Liver_trp_L => Liver_h2o + Liver_5htrp + Liver_dhbpt in the cytosol. Liver_r0403, encoded by TPH1 or TPH2.
- Liver_o2 + Liver_arachd => Liver_5HPET in the cytosol. Liver_ALOX5, encoded by ALOX5.
- Liver_5HPET => Liver_h2o + Liver_leuktrA4 in the cytosol. Liver_ALOX52, encoded by ALOX5.
- Liver_o2 + Liver_phpyr => Liver_co2 + Liver_2hyoxplac in the cytosol. Liver_PPOR, encoded by HPD.
- Liver_o2 + Liver_trp_L => Liver_Lfmkynr in the cytosol. Liver_TRPO2, encoded by TDO2 or IDO2 or IDO1.
- Liver_o2 + Liver_pydxn => Liver_h2o2 + Liver_pydx in the cytosol. Liver_r0389, encoded by PNPO.
- 1.5 Liver_o2 + Liver_pppg9 => 3 Liver_h2o + Liver_ppp9 in the cytosol. Liver_PPPGOc, no gene assigned.
- Liver_o2 + Liver_phe_L => Liver_h2o + Liver_co2 + Liver_M00673 in the cytosol. Liver_HMR_7628, encoded by PRDX6 or EPX or PXDN or PXDNL or LPO.
- Liver_o2 + Liver_glyclt => Liver_h2o2 + Liver_glx in the cytosol. Liver_HMR_7703, encoded by HAO1 or HAO2.
- Liver_o2 + Liver_caro => 2 Liver_retinal in the cytosol. Liver_BCDO, encoded by BCO1.
- Liver_retinal <=> Liver_retinal_11_cis in the cytosol. Liver_RAI1, no gene assigned.
- Liver_o2 + Liver_15HPET => Liver_h2o2 + Liver_CE2567 in the cytosol. Liver_RE3033C, no gene assigned.
- Liver_o2 + Liver_nadph + Liver_tma => Liver_h2o + Liver_nadp + Liver_tmao in the cytosol. Liver_TMAOOx, encoded by FMO3.
- Liver_amet + Liver_thf => Liver_ahcys + Liver_5mthf in the cytosol. Liver_HMR_3915, encoded by HNMT.
- Liver_5mthf + Liver_hcys_L => Liver_h + Liver_met_L + Liver_thf in the cytosol. Liver_METS, encoded by MTR.
- Liver_amet + Liver_nrpphr => Liver_h + Liver_ahcys + Liver_adrnl in the cytosol. Liver_NORANMT, encoded by PNMT.
- Liver_amet + Liver_adrnl => Liver_h + Liver_ahcys + Liver_mepi in the cytosol. Liver_SALMCOM2, encoded by COMTD1.
- Liver_amet + Liver_pe_hs => 2 Liver_h + Liver_ahcys + Liver_M02686 in the cytosol. Liver_HMR_0653, encoded by PEMT.
- Liver_amet + Liver_M02686 => Liver_h + Liver_ahcys + Liver_M02758 in the cytosol. Liver_HMR_0654, encoded by PEMT.
- Liver_amet + Liver_M02758 => Liver_ahcys + Liver_pchol_hs in the cytosol. Liver_HMR_0657, encoded by PEMT.
- Liver_pchol_hs + Liver_retinol => Liver_lpchol_hs + Liver_retfa in the cytosol. Liver_LRAT, encoded by LRAT.
- Liver_amet + Liver_nrpphr => Liver_h + Liver_ahcys + Liver_normete_L in the cytosol. Liver_SALMCOM, encoded by COMT or COMTD1 or COMT.
- Liver_amet + Liver_bgly => Liver_h + Liver_ahcys + Liver_CE2934 in the cytosol. Liver_RE2127C, no gene assigned.
- Liver_sphgn + Liver_Rtotalcoa => Liver_h + Liver_coa + Liver_dhcrm_hs in the cytosol. Liver_DSAT, no gene assigned.
- Liver_udpglcur + Liver_C02528 => Liver_udp + Liver_cdca24g in the cytosol. Liver_CDCA24GSc, encoded by UGT1A3 or UGT2A1 or UGT2A3.
- Liver_udpglcur + Liver_C02528 => Liver_udp + Liver_cdca3g in the cytosol. Liver_CDCA3GSc, encoded by UGT2B7 or UGT2A1 or UGT2A3.
- Liver_itp + Liver_fru => Liver_h + Liver_idp + Liver_f6p in the cytosol. Liver_r0357, encoded by HK1 or HK2 or HK3.
- Liver_datp + Liver_fru => Liver_h + Liver_dadp + Liver_f6p in the cytosol. Liver_r0358, encoded by HK1 or HK2 or HK3.
- 0.1 Liver_dolp_L + Liver_udpg => Liver_udp + 0.1 Liver_dolglcp_L in the cytosol. Liver_UDPDOLPT_L, encoded by ALG5.
- Liver_paps + Liver_dopa => Liver_h + Liver_pap + Liver_dopasf in the cytosol. Liver_DOPASULT, encoded by SULT1A2 or SULT1A1 or SULT1A2 or SULT1A3 or SULT1A1 or SULT1A3 or SULT1A1 or SULT1A1 or SULT1A3 or SULT1A1.
- Liver_man + Liver_datp => Liver_h + Liver_man6p + Liver_dadp in the cytosol. Liver_r0361, encoded by HK1 or HK2 or HK3.
- Liver_datp + Liver_gam => Liver_h + Liver_gam6p + Liver_dadp in the cytosol. Liver_r0364, encoded by HK1 or HK2 or HK3.
- Liver_glucys => Liver_cys_L + Liver_5oxpro in the cytosol. Liver_r0568, encoded by GGCT.
- Liver_man + Liver_itp => Liver_h + Liver_idp + Liver_man6p in the cytosol. Liver_r0360, encoded by HK1 or HK2 or HK3.
- Liver_itp + Liver_gam => Liver_h + Liver_idp + Liver_gam6p in the cytosol. Liver_r0363, encoded by HK1 or HK2 or HK3.
- Liver_uacgam <=> Liver_udpacgal in the cytosol. Liver_UAG4E, encoded by GALE or GALE.
- Liver_galgluside_hs + Liver_uacgam => Liver_h + Liver_udp + Liver_acglcgalgluside_hs in the cytosol. Liver_HMR_0859, encoded by B3GNT5.
- Liver_h2o + Liver_amp => Liver_pi + Liver_adn in the compartment l. Liver_NTD7l, encoded by ACP2 or ACP3 or ACP6 or ACP5.
- Liver_prostgh2 <=> Liver_prostge2 in the endoplasmic reticulum. Liver_PGESr, encoded by PTGES2 or PTGES2 or PTGES or PTGES2 or PTGES or PTGES2.
- Liver_7dhchsterol <=> Liver_pd3 in the cytosol. Liver_PVD3, no gene assigned.
- Liver_pd3 <=> Liver_vitd3 in the cytosol. Liver_VD3, no gene assigned.
- Liver_h2o + Liver_ksii_core4 => Liver_acnam + Liver_ksii_core4_deg1 in the compartment l. Liver_SIAASE4ly, encoded by CTSA and GLB1 and GALNS and NEU1.
- Liver_udpgal + Liver_glc_D => Liver_h + Liver_udp + Liver_lcts in the Golgi apparatus. Liver_UGALGTg, encoded by (LALBA and B4GALT1) or B4GALT2 or B4GALT2.
- Liver_crm_hs + Liver_udpg => Liver_h + Liver_gluside_hs + Liver_udp in the endoplasmic reticulum. Liver_UGCG, encoded by UGCG.
- Liver_gluside_hs + Liver_udpgal => Liver_h + Liver_udp + Liver_galgluside_hs in the endoplasmic reticulum. Liver_HMR_0765, encoded by GLT8D1 or B4GALT7 or PIGV or PIGB or POMGNT1 or B4GALT1 or UGGT2 or GALNTL5 or GALNT7 or B4GALT2 or A4GNT or B4GALT6 or PIGZ or GLT8D2 or B4GALT4 or GCNT7 or STT3A or UGGT1 or B4GALNT3 or PIGM or OGT or GBGT1 or B3GNT7 or B4GALT5 or B4GALT3 or B3GALT2 or B3GALNT2 or POGLUT1 or STT3B or B4GALNT2 or MGAT5B or B3GNT2 or B3GALT1 or FUT9 or POFUT3 or QTGAL or B3GNT4 or B3GNT5 or B3GNT8 or B3GNT3 or FUT7 or B4GALNT4 or B3GALT5 or B3GLCT or ALG1L1P or FUT4 or POFUT4 or B3GNT6 or GLT6D1 or MGAT4D or GCNT2P1 or B3GNT9 or ALG1L2.
- Liver_h + Liver_nadph + Liver_44mctr => Liver_nadp + Liver_44mzym in the endoplasmic reticulum. Liver_C14STRr, encoded by TM7SF2.
- 3 Liver_o2 + 3 Liver_h + 3 Liver_nadph + Liver_44mzym => 4 Liver_h2o + 3 Liver_nadp + Liver_4mzym_int1 in the endoplasmic reticulum. Liver_C4STMO1r, encoded by MSMO1.
- Liver_nadp + Liver_4mzym_int1 => Liver_h + Liver_nadph + Liver_co2 + Liver_4mzym_int2 in the endoplasmic reticulum. Liver_C3STDH1Pr, encoded by NSDHL.
- 3 Liver_h + Liver_nadp + Liver_4mzym_int2 <=> Liver_nadph + Liver_HC02110 in the endoplasmic reticulum. Liver_r1135, encoded by HSD17B7.
- 2 Liver_h2o + Liver_HC02110 => 6 Liver_h + Liver_co2 + Liver_zymst in the endoplasmic reticulum. Liver_r1146, no gene assigned.
- Liver_o2 + Liver_h + Liver_nadph + Liver_chsterol => Liver_h2o + Liver_nadp + Liver_xol25oh in the endoplasmic reticulum. Liver_CH25H, encoded by CH25H.
- Liver_h2o + 0.1 Liver_dolglcp_L => Liver_h + 0.1 Liver_dolp_L + Liver_glc_D in the endoplasmic reticulum. Liver_DOLGPP_Ler, no gene assigned.
- Liver_h2o + 0.1 Liver_dolp_L => Liver_pi + 0.1 Liver_dolichol_L in the endoplasmic reticulum. Liver_DOLPGT3_Ler, encoded by ALG10.
- Liver_h + Liver_nadph + Liver_ddsmsterol => Liver_nadp + Liver_dsmsterol in the endoplasmic reticulum. Liver_DHCR71r, encoded by DHCR7.
- Liver_h + Liver_nadph + Liver_dsmsterol => Liver_nadp + Liver_chsterol in the endoplasmic reticulum. Liver_DSREDUCr, encoded by DHCR24.
- Liver_o2 + Liver_h + Liver_nadph + Liver_chsterol => Liver_h2o + Liver_nadp + Liver_xol24oh in the endoplasmic reticulum. Liver_P45046A1r, encoded by CYP46A1.
- Liver_h2o + Liver_g6p => Liver_glc_D + Liver_pi in the endoplasmic reticulum. Liver_G6PPer, encoded by G6PC2 or G6PC1 or G6PC3.
- Liver_h2o + Liver_pchol_hs => Liver_h + Liver_chol + Liver_pa_hs in the endoplasmic reticulum. Liver_PCHOLPr_hs, encoded by PLD1.
- Liver_7dhchsterol + Liver_h + Liver_nadph => Liver_nadp + Liver_chsterol in the endoplasmic reticulum. Liver_DHCR72r, encoded by DHCR7.
- Liver_chsterol + Liver_pmtcoa => Liver_coa + Liver_HC02020 in the endoplasmic reticulum. Liver_r1164, encoded by SOAT1 or SOAT2.
- Liver_h2o + Liver_HC02020 => Liver_h + Liver_chsterol + Liver_hdca in the endoplasmic reticulum. Liver_r1172, encoded by LIPA or CEL.
- Liver_chsterol + Liver_hdd2coa => Liver_coa + Liver_HC02021 in the endoplasmic reticulum. Liver_r1165, encoded by SOAT1 or SOAT2.
- Liver_h2o + Liver_HC02021 => Liver_h + Liver_chsterol + Liver_hdcea in the endoplasmic reticulum. Liver_r1174, encoded by LIPA or CEL.
- Liver_chsterol + Liver_odecoa => Liver_coa + Liver_HC02023 in the endoplasmic reticulum. Liver_r1167, encoded by SOAT1 or SOAT2.
- Liver_h2o + Liver_HC02023 => Liver_h + Liver_chsterol + Liver_ocdcea in the endoplasmic reticulum. Liver_r1177, encoded by LIPA or CEL.
- Liver_chsterol + Liver_lnlccoa => Liver_coa + Liver_HC02024 in the endoplasmic reticulum. Liver_r1168, encoded by SOAT1 or SOAT2.
- Liver_h2o + Liver_HC02024 => Liver_h + Liver_chsterol + Liver_lnlc in the endoplasmic reticulum. Liver_r1179, encoded by LIPA or CEL.
- Liver_chsterol + Liver_lnlncgcoa => Liver_coa + Liver_HC02025 in the endoplasmic reticulum. Liver_r1169, encoded by SOAT1 or SOAT2.
- Liver_h2o + Liver_HC02025 => Liver_h + Liver_chsterol + Liver_lnlnca in the endoplasmic reticulum. Liver_r1181, encoded by LIPA or CEL.
- Liver_chsterol + Liver_lnlncgcoa => Liver_coa + Liver_HC02026 in the endoplasmic reticulum. Liver_r1170, encoded by SOAT1 or SOAT2.
- Liver_h2o + Liver_HC02026 => Liver_h + Liver_chsterol + Liver_lnlncg in the endoplasmic reticulum. Liver_r1182, encoded by LIPA or CEL.
- Liver_chsterol + Liver_arachdcoa => Liver_coa + Liver_HC02027 in the endoplasmic reticulum. Liver_r1171, encoded by SOAT1 or SOAT2.
- Liver_h2o + Liver_HC02027 => Liver_arachd + Liver_h + Liver_chsterol in the endoplasmic reticulum. Liver_r1183, encoded by LIPA or CEL.
- Liver_o2 + Liver_arachd + Liver_h + Liver_nadph => Liver_h2o + Liver_nadp + Liver_12harachd in the endoplasmic reticulum. Liver_P4504B1r, encoded by CYP2F1.
- Liver_h2o + Liver_6pgl => Liver_h + Liver_6pgc in the endoplasmic reticulum. Liver_PGLer, encoded by H6PD.